One subsystem of AGORA2 Escherichia coli MP020940 1, a genome-scale metabolic model of Escherichia coli MP020940 1, version 2.01: 585 reactions and 121 genes.

- ATP + H2O → ADP + H+ + phosphate in the cytosol. Demand for ATP, Cytosolic, no gene assigned.
- → DNA replication in the cytosol. DNA replication, encoded by unknown gene and (ECMP0209401_RS22060 or WP_000059111.1) and ECMP0209401_RS22660 and (ECMP0209401_RS13770 or WP_001281225.1) and unknown gene and ECMP0209401_RS06840 and unknown gene and ECMP0209401_RS08115 and ECMP0209401_RS18660 and ECMP0209401_RS03330 and unknown genes and ECMP0209401_RS22055 and (ECMP0209401_RS18850 or WP_001141537.1 or WP_000918827.1 or WP_000783650.1) and ECMP0209401_RS18615 and unknown gene and (ECMP0209401_RS22045 or WP_000072067.1) and ECMP0209401_RS01695 and ECMP0209401_RS14595 and (ECMP0209401_RS16705 or ECMP0209401_RS16665 or ECMP0209401_RS16470 or ECMP0209401_RS05985 or WP_000168262.1 or ECMP0209401_RS24015 or WP_050559583.1) and ECMP0209401_RS23310 and ECMP0209401_RS04090 and unknown gene.
- → Protein biosynthesis in the cytosol. Protein biosynthesis, encoded by ECMP0209401_RS21285 and ECMP0209401_RS24770 and ECMP0209401_RS20000 and ECMP0209401_RS10970 and ECMP0209401_RS20060 and ECMP0209401_RS20070 and ECMP0209401_RS20115 and ECMP0209401_RS19990 and ECMP0209401_RS19965 and ECMP0209401_RS01620 and ECMP0209401_RS19995 and unknown gene and ECMP0209401_RS19955 and ECMP0209401_RS20055 and ECMP0209401_RS10960 and ECMP0209401_RS19960 and (ECMP0209401_RS17860 or ECMP0209401_RS24395) and ECMP0209401_RS20035 and ECMP0209401_RS19945 and ECMP0209401_RS10545 and ECMP0209401_RS19665 and unknown gene and ECMP0209401_RS23620 and ECMP0209401_RS15580 and ECMP0209401_RS24785 and ECMP0209401_RS15100 and ECMP0209401_RS23610 and ECMP0209401_RS13170 and (WP_000004479.1 or ECMP0209401_RS19910 or ECMP0209401_RS28530 or ECMP0209401_RS28670 or ECMP0209401_RS27805) and ECMP0209401_RS25085 and ECMP0209401_RS22065 and ECMP0209401_RS03600 and ECMP0209401_RS05605 and (ECMP0209401_RS23315 or ECMP0209401_RS02420) and ECMP0209401_RS10945 and ECMP0209401_RS04100 and ECMP0209401_RS11780 and ECMP0209401_RS20120 and unknown gene and ECMP0209401_RS16145 and ECMP0209401_RS21290 and unknown gene and ECMP0209401_RS00885 and ECMP0209401_RS23615 and ECMP0209401_RS15595 and ECMP0209401_RS19985 and ECMP0209401_RS19980 and ECMP0209401_RS20010 and ECMP0209401_RS10940 and ECMP0209401_RS00900 and ECMP0209401_RS20040 and ECMP0209401_RS20335 and ECMP0209401_RS20005 and ECMP0209401_RS05415 and ECMP0209401_RS11830 and ECMP0209401_RS21705 and ECMP0209401_RS20030 and ECMP0209401_RS24780 and ECMP0209401_RS19365 and ECMP0209401_RS01715 and ECMP0209401_RS06790 and ECMP0209401_RS20080 and ECMP0209401_RS20025 and ECMP0209401_RS19465 and ECMP0209401_RS14530 and ECMP0209401_RS20045 and ECMP0209401_RS20020 and ECMP0209401_RS20015 and ECMP0209401_RS21700 and ECMP0209401_RS19470 and ECMP0209401_RS20050 and ECMP0209401_RS20065 and (ECMP0209401_RS02415 or ECMP0209401_RS19970) and ECMP0209401_RS10955 and ECMP0209401_RS20075 and ECMP0209401_RS19660 and ECMP0209401_RS18845.
- → RNA transcription in the cytosol. RNA transcription, encoded by ECMP0209401_RS23630 and unknown genes and ECMP0209401_RS15380 and (ECMP0209401_RS18855 or WP_000437371.1) and ECMP0209401_RS23625 and ECMP0209401_RS15585 and ECMP0209401_RS18800 and ECMP0209401_RS14215 and ECMP0209401_RS19950 and (WP_001031055.1 or ECMP0209401_RS19385) and (ECMP0209401_RS22070 or WP_000239730.1).
Boundary reactions, cytosol, leaves the system: 4-Hydroxy-benzyl alcohol; 5-deoxyribose; 5-Methylthio-D-ribose; S-Adenosyl-4-methylthio-2-oxobutanoate; glycolaldehyde; Hydroquinone; Sodium; Biotin; 5-Deoxyadenosine; glycine betaine; KDO(2)-lipid IV(A) with laurate; [ThiS protein].
Boundary reactions, cytosol, both ways: 4,5-dihydroxy-2,3-pentanedione; Produced biomass; 5,6-Dimethylbenzimidazole; Sulfur; Thiocarboxy-[ThiS protein].
Boundary reactions, extracellular space, both ways: 1,5-Diaminopentane; 1-hydroxy S-ibuprofen; 1-hydroxy S-ibuprofen-glucuronide; 1-OH-midazolam-glucuronide; 1-OH-midazolam; 2-Dehydro-3-deoxy-D-gluconate; 2-Demethylmenaquinone 8; 2-hydroxy-atorvastatin-acid / ortho-hydroxy-atorvastatin acid; 2-hydroxy-atorvastatin-acyl-glucuronide; 2-hydroxy-atorvastatin-lactone / ortho-hydroxy-atorvastatin lactone; 2-hydroxy-atorvastatin-lactone-glucuronide; 2-hydroxy-S-ibuprofen; 2-hydroxy S-ibuprofen-glucuronide; 2-Hydroxyphenylacetate; 2-Oxobutanoate; 2-Hydroxycarbamazepine; 2-Hydroxy Carbamazepine Glucuronide; 2-Hydroxymetronidazole; 2-Hydroxymetronidazole Glucuronide; (3,4-dihydroxyphenyl)acetate; L-dopa; 3-hydroxy S-ibuprofen; 3-hydroxy S-ibuprofen-glucuronide; 3-Hydroxyphenylacetate; 3-methoxy-acetaminophen; 3-Hydroxycarbamazepine; 3-Hydroxy Carbamazepine Glucuronide; 3-Hydroxydesloratadine; 3-Hydroxydesloratadine Glucuronide; 3-Hydroxy N-Desethylamiodarone (3-Hydroxy_MDEA) (M8); 3-Hydroxy N-Desethylamiodarone Glucuronide (3-Hydroxy_MDEA_Glc) (M15); 3-Hydroxymorphinan; 3-Hydroxymorphinan O-Glucuronide; 4-Aminobutanoate; 4-Aminobenzoate; 4-Dehydroxytempol; 4-Dehydroxytempol 1-O-Glucuronide; 4-OH-midazolam-glucuronide; (4-hydroxyphenyl)acetaldehyde; 4-Hydroxydiclofenac; 4-Hydroxydiclofenac Glucuronide; 4-Hydroxybenzyl Ketoprofen; 4-Hydroxybenzyl Ketoprofen Glucuronide; 4-Hydroxy Levamisole (M1); 4-Hydroxy Levamisole Glucuronide; 4-Hydroxymethamphetamine; 4-Hydroxymethamphetamine Glucuronide; 4-Hydroxypropanolol; 4-Hydroxypropranolol Glucuronide; 4-Hydroxytriazolam; 4-Hydroxy Triazolam Glucuronide; 4-Hydroxyvoriconazole; 4-Hydroxyvoriconazole Glucuronide; 4-OH-midazolam; 5-Aminosalicylic Acid (Mesalamine); 5-Fluorouracil; 5-Methyltetrahydrofolate; 5-Hydroxy-Sulfapyridine; 5-Hydroxy-Sulfapyridine-O-Glucuronide; 5-hydroxy-fluvastatin; 5-hydroxy-fluvastatin-glucuronide; 6-beta-OH-gliclazide; 6-beta-OH-gliclazide-glucuronide; 6-hydroxy-fluvastatin; 6-hydroxy-fluvastatin-glucuronide; 7-Aminoclonazepam; 7-beta-OH-gliclazide; 7-beta-OH-gliclazide-glucuronide; 7-Dehydrochenodeoxycholate; 3alpha,12alpha-Dihydroxy-7-oxo-5beta-cholanate; 7-hydroxy-Efavirenz; 7-hydroxy-Efavirenz Glucuronide; 8,14-Dihydroxyefavirenz; 8,14-Dihydroxyefavirenz Glucuronide; 8-hydroxy-Efavirenz; 8-hydroxy-Efavirenz Glucuronide; chenodeoxycholate; L-cysteate(1-); N-Hydroxylated Phenacetin; N-Hydroxylated Phenacetin Glucuronide; R-6-Hydroxywarfarin; R-6-Hydroxywarfarin Glucuronate; R-7-Hydroxywarfarin; R-7-Hydroxy Warfarin Glucuronate; R-8-Hydroxywarfarin; R-8-Hydroxywarfarin Glucuronate; S-4-Hydroxywarfarin; S-4-Hydroxywarfarin Glucuronate; S-6-Hydroxywarfarin; S-6-Hydroxywarfarin Glucuronate; Acetate; N-Acetyl-5-Aminosalicylic Acid; Acetyl 4-Aminobenzoylglycine; Acetyl 4-Aminobenzoylglycine Glucuronide; Acetaldehyde; N-acetyl-D-glucosamine; N-Acetylisoniazid; acetaminophen/ paracetamol; Acetaminophen Glucuronide; Acetaminophen glucuronide; Adenosine; Adenosylcobalamin; 2-Oxoglutarate; D-alanine; L-alanine; L-alanyl-L-aspartate; L-alanyl-L-glutamine; L-alanyl-L-glutamate; L-alanylglycine; L-alanyl-L-histidine; L-alanyl-L-leucine; L-alanyl-L-threonine; Allantoin; 4-Hydroxyalprazolam; 4-Hydroxyalprazolam Glucuronide; Alpha-Hydroxyalprazolam; Alpha-Hydroxyalprazolam Glucuronide; Desmethylalfentanil (AM14); Desmethylalfentanil Glucuronide (AM14 Glucuronide); AM1c (cyclosporine); AM1c-glucuronide (cyclosporine); N-(4-Hydroxyphenyl)Propanamide (AM5); N-(4-Hydroxyphenyl)Propanamide Glucuronide (AM5 Glucuronide); Desmethylnoralfentanil (AM6); Desmethylnoralfentanil Glucuronide (AM6 Glucuronide); Amiodarone; Carboxylamiodarone (M12); Carboxylamiodarone Glucuronide (M19); Amiodarone Glucuronide (M16); 4-Aminobenzoylglycine; 4-Aminobenzoylglycine Glucuronide; Oxidation Product Of M3 M6; Amantadine M6 Glucuronide; 7-Amino Nitrozepam; L-arabinose; Arbutin; L-arginine; L-asparagine; arsenite; arsenate; L-aspartate; atorvastatin-acid; atorvastatin-acyl-glucuronide / G2; atorvastatin-ether-glucuronide -G1; atorvastatin-lactone; atorvastatin-lactone-ether-glucuronide / G3; (Bis-(P-Hydroxyphenyl)-Pyridyl-2-Methane; Bis-(P-Hydroxy-Phenyl)-Pyridyl-2-Methane Glucuronide; BILR 355; BILR M10.
Boundary reactions, extracellular space, both ways: BILR M12; BILR M14; BILR M15; BILR M16; BILR M7; Bosentan; Bosentan Glucuronide; Biotin; butanesulfonate; benzoate; Benzoic Acid Glucuronide; Benzamide; calcium(2+); S-carboxy ibuprofen; S-carboxy ibuprofen glucuronide; Cob(I)alamin; Cob(II)alamin; Carbamazepine; Carbamazepine Glucuronide; Cadmium; CD6168; CD6168 Glucuronide; cellobiose; L-cysteinylglycine; Chloramphenicol; Chloramphenicol 3-Glucuronide; Choline; Cholate; Citrate; Chloride; Celecoxib; Carboxycelecoxib; Carboxycelecoxib Glucuronide; Celecoxib Glucuronide; Clopidogrel Carboxylic Acid; Clopidogrel Acyl-Beta-D-Glucuronide; Carbon dioxide; Co2+; L-Carnitine; cerivastatin-M1; cerivastatin-M23; cytosine; crotonobetaine; Cu2+; cerivastatin-M1-glucuronide; cerivastatin-M23-glucuronide; Cyanate; Cytidine; Clonazepam; Deaminated Amiodarone (M5); Deaminated Amiodarone Glucuronide (M14); 2-deoxyadenosine; Diclofenac; Diclofenac Acyl Glucuronide; deoxycholic acid; Deoxycytidine; Di-N-Desethylamiodarone (DDEA); Di-N-Desethylamiodarone Glucuronide Conjugate (DDEA_Glc); Desmethylastemizole; Desmethylastemozole Glucuronide; Gemcitabine; 2,2-Difluorodeoxyuridine; glycochenodeoxycholate; Deoxyguanosine; 5,6-Dihydro-5-fluorouracil; 2,3-dihydroxicinnamic acid; 3-(2,3-Dihydroxyphenyl)propanoate; Digoxin; Digoxin 16-Glucuronide; Deoxyinosine; Deleobuvir; Deleobuvir Glucuronide; Dimethylamine; Dimethyl sulfide; Dimethyl sulfoxide; 5-O-Desmethyl Donepezil; 6-O-Desmethyldonepezil; Donepezil Metabolite M11; Donepezil Metabolite M12; Donepezil Metabolite M13; Donepezil Metabolite M14; Donepezil Metabolite M9; Etravarine Dihydroxylated (M4, M5, M6); Etravarine Dihydroxylated Glucuronide; Dihydroxyvoriconazole; Dihydroxyvoriconazole Glucuronide; Dopamine; 2-deoxy-D-ribose; Deoxyuridine; Dextrorphan; Dextrorphan O-Glucuronide; Efavirenz; Efavirenz Glucuronide; Eltrombopag; Eltrombopag Glucuronide (M2); Eltrombopag M3 (Glucuronide Conjugate); Eltrombopag M4 (Glucuronide Conjugate); Estradiol c; 17beta-estradiol 3-glucosiduronic acid; Estriol c; 16-Glucuronide-estriol; Estrone cytosol; estrone 3-glucosiduronic acid; Ethanolamine; ethanesulfonate; Ethanol; Ezetimibe; Ezetimibe Glucuronide; formaldehyde; 5-Fluorocytosine; Fe2+; Fe3+; Ferrichrome; Folate; Formate; D-Fructose; D-Fructuronate; L-Fucose 1-phosphate; Fumarate; fluvastatin; fluvstatin-glucuronide; des-isopropyl-dihydro-fluvastatin-tetranor; des-isopropyl-dihydro-fluvastatin-tetranor-glucuronide; D-Glucose 6-phosphate; D-Galactose; D-Galactarate; D-Galactonate; galactitol; D-Galacturonate; D-Glucosamine; gamma-butyrobetaine; glycocholate; glucuronide-conjugate of 3-methoxy-acetaminophen; D-glucose; D-gluconate; D-glucarate(2-); D-glucuronate; L-glutamine; Galantamine; Galantamine Glucuronide; L-glutamate; Glycine; Glycyl-L-asparagine; Glycyl-L-aspartate; glycine betaine; Glycerol; Glycerol 3-phosphate; glycolate; Gly-Cys; Glycyl-L-glutamine.
Boundary reactions, extracellular space, both ways: Glycyl-L-glutamate; Glycylleucine; Glycyl-L-methionine; Glycylphenylalanine; Glycylproline; Glycyl-L-tyrosine; Gemfibrozil; Gemfibrozil 1-O-Beta-Glucuronide; Gemfibrozil M1 (4-Ring Hydroxylated Metabolite); Gemfibrozil M2 (Benzyl Alcohol Metabolite); Gemfibrozil M3 (Benzoic Acid Metabolite); M3 Glucuronide; M2 Glucuronide; M1 Glucuronide; Guanosine; glucuronide-thiomethyl-acetaminophen conjugate; proton; Hydrogen; Water; Hexadecanoate (n-C16:0); hexanesulfonate; Hg2+; L-histidine; Hesperetin; Hesperetin 3,7-Diglucuronide; Hesperetin 3-O-Glucuronide (Aglycone Of Hesperidin); Hesperetin 3-O-Sulfate; Hesperetin 3-O-Glucuronide 7-Sulfate; Hesperetin 7-O-Glucuronide (Aglycone Of Hesperidin); Hesperetin 7-O-Sulfate; Hesperetin 7-O-Glucuronide 3-Sulfate; Hypoxanthine; ibuprofen-S; ibuprofen acyl glucuronide; L-Idonate; L-isoleucine; Indomethacin; Indomethacin Glucuronide; indole-3-acetate; Indole; Inosine; Indinavir; Indanyl Glucuronide M1; Isethionic acid; Isoniazid; Isosorbide 5-Mononitrate; Isosorbide 5-Mononitrate 2-Beta-D-Glucuronide; potassium; Ketoprofen (2-(3-Benzoylphenyl)Propionic Acid); Ketoprofen Glucuronide; D-lactate; L-lactate; Lactulose; Lactose; L-leucine; Losartan-E3174/ losartan-M6; Losartan; Losartan-N1-glucuronide; Losartan-M4 (glucuronide derivative); Losartan-N2-glucuronide / Losartan-M7; L-lysine; L-malate; Maltose; Maltohexaose; maltotriose; D-Mannose; D-Mannose 6-phosphate; mannotriose (beta-1,4); Midazolam; Midazolam Glucuronide; Midazolam-Glucuronide; Melibiose; methanol; D-Methionine; L-methionine; L-methionyl-L-alanine; L-methionine-R-sulfoxide; L-Methionine Sulfoxide; magnesium; Misonidazole; Misonidazole Glucuronide; Mn2+; D-Mannitol; 3-(n-Morpholino)Propanesulfonic Acid; Menaquinone 7; Menaquinone 8; Morphine; Morphine 3-Glucuronide; Morphine 6-Glucuronide; methanesulfonate; Metronidazole; Metronidazole Beta-D-Glucuronide; Sodium; Nicotinate; Nicotinamide; Nitrosochloramphenicol; Ammonium; NMN; Nitrite; Nitrate; Nisoldipine (M5); Nisoldipine (M5) Glucuronide; Norverapamil; Norverapamil Glucuronide; Nitrazepam, Benzalin, Neozepam; O2; octadecanoate (n-C18:0); O-Desmethylepigalantamine; O-Desmethylepigalantamine Glucuronide; O-Desmethylgalantamine; O-Desmethylgalantamine Glucuronide; Etravarine Monohydroxylated (M1, M2, M3); Etravarine Monohydroxylated Glucuronide (M7); P-Hydroxyphenobarbital; Phenobarbital O-Glucuronide; Ornithine; oxalate(2-); phenylacetate; Lead; p-Cresol; L-phenylalanine; Protoheme; p-hydroxyphenylpropionic acid; 3-(3-Hydroxyphenyl)Propionate Glucuronide; Phenacetin Glucuronide; hydrogenphosphate; Pimelate; (R)-Pantothenate; Propionate; Diphosphate; Phenylpropanoate; L-proline; Probenecid; Probenecid Acyl Beta-D-Glucuronide; Prontosil; Prontosil Glucuronide; Propranolol; Propranolol Glucuronide; Paroxetine Mi; Paroxetine Mii; Paroxetine Mii Glucuronide; Paroxetine Mi Glucuronide; Putrescine; pitavastatin; pitavastatin-glucuronide; pravastatin; pravastatin glucuronide; Pyridoxamine; Pyridoxal; Pyridoxine.
Boundary reactions, extracellular space, both ways: R406; Lactam N-Glucuronide Of R406; R529; Glucuronide R529; R788 (Fostamatinib); Regorafenib; regorafenib-N-ß-glucuronide; Repaglinide; Repaglinide Acyl-Beta-D-Glucuronide; D-ribose; Riboflavin; L-Rhamnose; SKF 104557 (N-Despropyl Ropinirole); SKF 104557 Carbamyl Glucuronide; SKF 96990; SKF 96990 Glucuronide; Hydroxy Ropinirole; SKF 89124 Glucuronide; rosuvastatin; rosuvastatin-glucuronide; Salicin; Sb-611855 (Intermediate Of M3); Sb_Y (Intermediate Of M4); D-glucitol; SCH 488128; SCH 57871; SCH 57871 Glucuronide; selenate; selenite; D-serine; L-serine; Nw 1689 (N-Dealkylated Safinamide); Nw 1689 Acyl Glucuronide; Sulfathiazole; Sulfathiazole Glucuronide; Siroheme; simvastatin-acyl-glucuronide; 2-Sulfamoylacetylphenol; 2-Sulfamoylacetylphenol Glucuronide; simvastatin dihydroxy acid form; SN-38; SN38 glucuronide; sulfate; Spermidine; Sulfinpyrazone; Sulfinpyrazone Glucuronide; Sulfinpyrazone Sulfone; Sulfinpyrazone Sulfone Glucuronide; Sitagliptin; Sitagliptin M3 (Ether Glucuronide Conjugate Of A Hydroxylated Derivative); Sitagliptin M4 (N-Carbomyl Glucuronide Conjugate); Stachyose; Succinate; Sucrose; sulfoacetate; D-Tagaturonate; N-(2-Methyl-3-Chlorophenyl)-Anthranilic Acid; Taurine; taurocholate; taurochenodeoxycholate; Taurodeoxycholic acid; Troglitazone; Troglitazone Glucuronide; 5,6,7,8-Tetrahydrofolate; Thiamin; L-threonine; thiomethyl-sulphoxide-conjugate-acetaminophen; Thymidine; Tolfenamic Acid; Tolfenamic Acid 1A; Tolfenamic Acid 1B; Tolfenamic Acid 1X; Tolfenamic Acid 2; Tolfenamic Acid 2A; Tolfenamic Acid 3; Tolfenamic Acid 4; N-(2-Hydroxymethyl-3-Chlorophenyl)-Anthranilic Acid; N-(2-Hydroxymethyl-3-Chloro-4-Hydroxyphenyl)-Anthranilic Acid; N-(2-Formyl-3-Chlorophenyl) Anthranilic Acid; N-(2-Methyl-3- Chloro-4-Hydroxyphenyl)-Anthranilic Acid; Tolfenamic Acid M4A; N-(2-Methyl-3-Chloro-5-Hydroxyphenyl)-Anthranilic Acid; Tolfenamic Acid M5A; Tolfenamic Acid M5B; N-(2-Carboxy-3-Chlorophenyl)-Anthranilic Acid; N-(2-Methyl-3-Chloro-4-Metoxyphenyl)-Anthranilic Acid; Telmisartan; Telmisartan Glucuronide; trimethylamine; thiomethyl-conjugate-acetaminophen; Trimethylamine N-oxide; Tolcapone; Tolcapone N-Acetyl Amino Metabolite; Tolcapone N-Acetyl Amino Glucuronide; Tolcapone Amine Derivative; Tolcapone Amine Glucuronide; Tolcapone 3-Beta-D-Glucuronide; Tempol 1-O-Glucuronide And 4-O-Glucoside; Tempol 4-O-Glucoside; Tempol 4-O-Glucuronide; Tempol Hydroxylamine; Trehalose; L-tryptophan; thiomethyl-sulphoxide-acetaminophen-glucuronide; thiosulfate(2-); tetradecanoate (n-C14:0); L-tyrosine; uracil; Uridine; L-valine; Xanthine; xanthosine; aldehydo-D-xylose; Zinc.

Genes: ECMP0209401_RS22060, WP_000059111.1, ECMP0209401_RS22660, ECMP0209401_RS13770, WP_001281225.1, ECMP0209401_RS06840, ECMP0209401_RS08115, ECMP0209401_RS18660, ECMP0209401_RS03330, ECMP0209401_RS22055, ECMP0209401_RS18850, WP_001141537.1, WP_000918827.1, WP_000783650.1, ECMP0209401_RS18615, ECMP0209401_RS22045, WP_000072067.1, ECMP0209401_RS01695, ECMP0209401_RS14595, ECMP0209401_RS16705, ECMP0209401_RS16665, ECMP0209401_RS16470, ECMP0209401_RS05985, WP_000168262.1, ECMP0209401_RS24015, WP_050559583.1, ECMP0209401_RS23310, ECMP0209401_RS04090, ECMP0209401_RS21285, ECMP0209401_RS24770, ECMP0209401_RS20000, ECMP0209401_RS10970, ECMP0209401_RS20060, ECMP0209401_RS20070, ECMP0209401_RS20115, ECMP0209401_RS19990, ECMP0209401_RS19965, ECMP0209401_RS01620, ECMP0209401_RS19995, ECMP0209401_RS19955, ECMP0209401_RS20055, ECMP0209401_RS10960, ECMP0209401_RS19960, ECMP0209401_RS17860, ECMP0209401_RS24395, ECMP0209401_RS20035, ECMP0209401_RS19945, ECMP0209401_RS10545, ECMP0209401_RS19665, ECMP0209401_RS23620, ECMP0209401_RS15580, ECMP0209401_RS24785, ECMP0209401_RS15100, ECMP0209401_RS23610, ECMP0209401_RS13170, WP_000004479.1, ECMP0209401_RS19910, ECMP0209401_RS28530, ECMP0209401_RS28670, ECMP0209401_RS27805, ECMP0209401_RS25085, ECMP0209401_RS22065, ECMP0209401_RS03600, ECMP0209401_RS05605, ECMP0209401_RS23315, ECMP0209401_RS02420, ECMP0209401_RS10945, ECMP0209401_RS04100, ECMP0209401_RS11780, ECMP0209401_RS20120, ECMP0209401_RS16145, ECMP0209401_RS21290, ECMP0209401_RS00885, ECMP0209401_RS23615, ECMP0209401_RS15595, ECMP0209401_RS19985, ECMP0209401_RS19980, ECMP0209401_RS20010, ECMP0209401_RS10940, ECMP0209401_RS00900, ECMP0209401_RS20040, ECMP0209401_RS20335, ECMP0209401_RS20005, ECMP0209401_RS05415, ECMP0209401_RS11830, ECMP0209401_RS21705, ECMP0209401_RS20030, ECMP0209401_RS24780, ECMP0209401_RS19365, ECMP0209401_RS01715, ECMP0209401_RS06790, ECMP0209401_RS20080, ECMP0209401_RS20025, ECMP0209401_RS19465, ECMP0209401_RS14530, ECMP0209401_RS20045, ECMP0209401_RS20020, ECMP0209401_RS20015, ECMP0209401_RS21700, ECMP0209401_RS19470, ECMP0209401_RS20050, ECMP0209401_RS20065, ECMP0209401_RS02415, ECMP0209401_RS19970, ECMP0209401_RS10955, ECMP0209401_RS20075, ECMP0209401_RS19660, ECMP0209401_RS18845, ECMP0209401_RS23630, ECMP0209401_RS15380, ECMP0209401_RS18855, WP_000437371.1, ECMP0209401_RS23625, ECMP0209401_RS15585, ECMP0209401_RS18800, ECMP0209401_RS14215, ECMP0209401_RS19950, WP_001031055.1, ECMP0209401_RS19385, ECMP0209401_RS22070, WP_000239730.1

Subsystem: Exchange/demand reaction